modelPOA_new (euba/BacArena): Nicotinate and nicotinamide metabolism
Organism: Pseudomonas aeruginosa PAO1
9 reactions and 22 genes.

- H2O + D-Glucuronolactone ⇌ H+ + D-Glucuronate. D-Glucuronolactone lactonohydrolase, encoded by PA5312 or PA0219 or exaC or PA4022 or PA4073 or PA4189 or PA4899 or PA1027.
- Uracil[e] + H+[e] ⇌ H+ + Uracil. URAt2r, encoded by uraA or PA2938 or PA1507 or PA0352 or PA0166 or PA4719.
- Oxygen[e] ⇌ Oxygen. O2t, no gene assigned.
- (R)-3-Hydroxybutanoyl-[acyl-carrier protein] + CoA ⇌ acyl carrier protein + (R)-3-Hydroxybutanoyl-CoA. 3-hydroxybutyrate-CoA-acyl carrier protein transferase, encoded by PA0730.
- D-Lysine + 2-Oxoglutarate → 6-Amino-2-oxohexanoate + D-Glutamate. D-Lysine:2-oxoglutarate aminotransferase, encoded by PA3139.
- 6-Amino-2-oxohexanoate ⇌ H2O + delta1-Piperideine-2-carboxylate. 6-Amino-2-oxohexanoate >=< delta1-Piperideine-2-carboxylate + H2O, encoded by PA3139.
- GTP + H+ → Pyrophosphate + 3',5'-Cyclic GMP. GTP pyrophosphate-lyase (cyclizing), encoded by cyaA.
- Malonyl-[acyl-carrier protein] + H+ + cis-9-hexadecenoyl-acp → acyl carrier protein + cis-3-oxo-oxadec-11-enoyl-ACP + CO2. cis-9-hexadecenoyl-[acyl-carrier protein]:malonyl-[acyl-carrier-protein] C-acyltransferase, encoded by fabB.
- NAD+ + CoA + (S)-3-Methyl-2-oxopentanoate → 2-Methylbutanoyl-CoA + CO2 + NADH. 3-Methyl-2-oxopentanoate:NAD+ oxidoreductase(CoA-mehtylpropanoylating), encoded by lpdV and bkdA1 and bkdA2 and bkdB.